BiGGr 364106_46: Oxidative Phosphorylation
Organism: Escherichia coli UTI89 (genome 364106.46)
49 reactions and 95 genes.
The model file names no subsystems; reactions are grouped by the subsystem or pathway that their identifiers have in BiGG, VMH, KEGG or MetaCyc, so a group may be only a fragment of its pathway.

- sn-glycerol 3-phosphate(2-) + ubiquinone-8 → glycerone phosphate(2-) + ubiquinol-8 in the cytosol. glycerol-3-phosphate dehydrogenase (ubiquinone-8), encoded by (MBPPAJAK_02335 and MBPPAJAK_02334 and MBPPAJAK_02333) or MBPPAJAK_03638.
- gamma-butyrobetainyl-CoA(3-) + (R)-carnitine ⇌ (R)-carnitinyl-CoA(3-) + 4-(trimethylammonio)butanoate in the cytosol. gamma-butyrobetainyl-CoA: carnitine CoA transferase (EC 2.8.3.21), encoded by MBPPAJAK_00036.
- (R)-carnitine + (E)-4-(trimethylammonio)but-2-enoyl-CoA(3-) ⇌ (R)-carnitinyl-CoA(3-) + (E)-4-(trimethylammonio)but-2-enoate in the cytosol. crotonobetainyl-CoA: carnitine CoA transferase (EC 2.8.3.21), encoded by MBPPAJAK_00036.
- (R)-carnitinyl-CoA(3-) ⇌ (E)-4-(trimethylammonio)but-2-enoyl-CoA(3-) + water in the cytosol. Carnityl-CoA dehydratse (EC 4.2.1.149), encoded by MBPPAJAK_00034.
- (R)-carnitinyl-CoA(3-) ⇌ (S)-carnitinyl-CoA(3-) in the cytosol. carnitine-CoA racemase (EC 5.1.1), encoded by MBPPAJAK_00034.
- ATP(4-) + coenzyme A(4-) + (E)-4-(trimethylammonio)but-2-enoate → ADP(3-) + (E)-4-(trimethylammonio)but-2-enoyl-CoA(3-) + hydrogenphosphate in the cytosol. Crotonobetaine-CoA Ligase, encoded by MBPPAJAK_00035.
- ADP(3-) [cytosol] + 4 hydron [periplasm] + hydrogenphosphate [cytosol] ⇌ ATP(4-) [cytosol] + water [cytosol] + 3 hydron [cytosol]. ATP synthase (four protons for one ATP) (periplasm) (EC 3.6.3.14), encoded by (MBPPAJAK_03976 and MBPPAJAK_03968 and MBPPAJAK_03970 and MBPPAJAK_03972 and MBPPAJAK_03971 and MBPPAJAK_03969 and MBPPAJAK_03975 and MBPPAJAK_03973 and MBPPAJAK_03974) or (MBPPAJAK_03968 and MBPPAJAK_03970 and MBPPAJAK_03972 and MBPPAJAK_03971 and MBPPAJAK_03969 and MBPPAJAK_03975 and MBPPAJAK_03973 and MBPPAJAK_03974).
- ATP(4-) + diphosphate(3-) → ADP(3-) + triphosphate(4-) in the cytosol. polyphosphate kinase, encoded by MBPPAJAK_02614.
- ATP(4-) + hydrogenphosphate → ADP(3-) + diphosphate(3-) in the cytosol. polyphosphate kinase, encoded by MBPPAJAK_02614.
- ATP(4-) + coenzyme A(4-) + (S)-carnitine → ADP(3-) + (S)-carnitinyl-CoA(3-) + hydrogenphosphate in the cytosol. D-Carnitine-CoA Ligase, encoded by MBPPAJAK_00035.
- ATP(4-) + coenzyme A(4-) + (R)-carnitine → ADP(3-) + (R)-carnitinyl-CoA(3-) + hydrogenphosphate in the cytosol. Carnitine-CoA Ligase, encoded by MBPPAJAK_00037 and MBPPAJAK_02045.
- 2-demethylmenaquinone-8 + hydron + NADH(2-) → 2-demethylmenaquinol-8 + NAD(1-) in the cytosol. NADH dehydrogenase (demethylmenaquinone-8 & 0 protons), encoded by MBPPAJAK_01142 or MBPPAJAK_00982 or MBPPAJAK_00044 or MBPPAJAK_03950.
- 2-demethylmenaquinol-8 + hydron + trimethylamine N-oxide → 2-demethylmenaquinone-8 + water + trimethylammonium in the cytosol. Trimethylamine N-oxide reductase (demethylmenaquinol 8), encoded by MBPPAJAK_00892 and MBPPAJAK_00893 and MBPPAJAK_00891.
- 2-demethylmenaquinone-8 + sn-glycerol 3-phosphate(2-) → 2-demethylmenaquinol-8 + glycerone phosphate(2-) in the cytosol. glycerol-3-phosphate dehydrogenase (demethylmenaquinone-8) (EC 1.1.99.5), encoded by MBPPAJAK_02335 and MBPPAJAK_02334 and MBPPAJAK_02333.
- 2-demethylmenaquinol-8 + dimethyl sulfoxide → 2-demethylmenaquinone-8 + dimethyl sulfide + water in the cytosol. Dimethyl sulfoxide reductase (Demethylmenaquinol 8), encoded by MBPPAJAK_00892 and MBPPAJAK_00893 and MBPPAJAK_00891.
- 2-demethylmenaquinone-8 + hydron + NADPH(4-) → 2-demethylmenaquinol-8 + NADP(3-) in the cytosol. NADPH Quinone Reductase (2-Demethylmenaquinone-8), encoded by MBPPAJAK_03213.
- 2-demethylmenaquinol-8 [cytosol] + hydron [periplasm] + trimethylamine N-oxide [periplasm] → 2-demethylmenaquinone-8 [cytosol] + water [periplasm] + trimethylammonium [periplasm]. Trimethylamine N-oxide reductase (demethylmenaquinol 8) (periplasm), encoded by (MBPPAJAK_00976 and MBPPAJAK_00975) or (MBPPAJAK_01908 and MBPPAJAK_01909).
- 2-demethylmenaquinone-8 [cytosol] + dihydrogen [cytosol] + 2 hydron [cytosol] → 2-demethylmenaquinol-8 [cytosol] + 2 hydron [periplasm]. Hydrogenase (Demethylmenaquinone-8: 2 protons) (periplasm) (EC 1.18.99.1), encoded by (MBPPAJAK_00960 and MBPPAJAK_00961 and MBPPAJAK_00959) or (MBPPAJAK_03176 and MBPPAJAK_03179 and MBPPAJAK_03178 and MBPPAJAK_03177).
- 2-demethylmenaquinol-8 [cytosol] + dimethyl sulfoxide [periplasm] → 2-demethylmenaquinone-8 [cytosol] + dimethyl sulfide [periplasm] + water [periplasm]. Dimethyl sulfoxide reductase (Demethylmenaquinol 8) (periplasm), encoded by MBPPAJAK_01908 and MBPPAJAK_01909.
- 2-demethylmenaquinone-8 [cytosol] + 4 hydron [cytosol] + NADH(2-) [cytosol] → 2-demethylmenaquinol-8 [cytosol] + 3 hydron [periplasm] + NAD(1-) [cytosol]. NADH dehydrogenase (demethylmenaquinone-8 & 3 protons) (periplasm) (EC 1.6.5.3), encoded by MBPPAJAK_02369 and MBPPAJAK_02367 and MBPPAJAK_02374 and MBPPAJAK_02372 and MBPPAJAK_02368 and MBPPAJAK_02378 and MBPPAJAK_02366 and MBPPAJAK_02377 and MBPPAJAK_02373 and MBPPAJAK_02371 and MBPPAJAK_02376 and MBPPAJAK_02370 and MBPPAJAK_02375.
- 2 hydron [periplasm] + NADH(2-) [cytosol] + NADP(3-) [cytosol] → 2 hydron [cytosol] + NAD(1-) [cytosol] + NADPH(4-) [cytosol]. NAD(P) transhydrogenase (periplasm) (EC 1.6.1.1), encoded by MBPPAJAK_01647 and MBPPAJAK_01648.
- hydron + menaquinone-8 + NADH(2-) → menaquinol-8 + NAD(1-) in the cytosol. NADH dehydrogenase (menaquinone-8 & 0 protons), encoded by MBPPAJAK_01142 or MBPPAJAK_03950 or MBPPAJAK_00044 or MBPPAJAK_00982.
- dimethyl sulfoxide + menaquinol-8 → dimethyl sulfide + water + menaquinone-8 in the cytosol. Dimethyl sulfoxide reductase (Menaquinol 8), encoded by (MBPPAJAK_01634 and MBPPAJAK_01635 and MBPPAJAK_01633 and MBPPAJAK_01632) or (MBPPAJAK_00892 and MBPPAJAK_00893 and MBPPAJAK_00891).
- sn-glycerol 3-phosphate(2-) + menaquinone-8 → glycerone phosphate(2-) + menaquinol-8 in the cytosol. glycerol-3-phosphate dehydrogenase (menaquinone-8), encoded by MBPPAJAK_02335 and MBPPAJAK_02334 and MBPPAJAK_02333.
- hydron + menaquinol-8 + trimethylamine N-oxide → water + menaquinone-8 + trimethylammonium in the cytosol. Trimethylamine N-oxide reductase (menaquinol 8), encoded by (MBPPAJAK_00892 and MBPPAJAK_00893 and MBPPAJAK_00891) or (MBPPAJAK_01634 and MBPPAJAK_01635 and MBPPAJAK_01633 and MBPPAJAK_01632).
- dihydrogen [cytosol] + 2 hydron [cytosol] + menaquinone-8 [cytosol] → 2 hydron [periplasm] + menaquinol-8 [cytosol]. Hydrogenase (menaquinone8: 2 protons) (periplasm), encoded by (MBPPAJAK_00960 and MBPPAJAK_00961 and MBPPAJAK_00959) or (MBPPAJAK_03176 and MBPPAJAK_03179 and MBPPAJAK_03178 and MBPPAJAK_03177).
- hydron [periplasm] + menaquinol-8 [cytosol] + trimethylamine N-oxide [periplasm] → water [periplasm] + menaquinone-8 [cytosol] + trimethylammonium [periplasm]. Trimethylamine N-oxide reductase (menaquinol 8) (periplasm), encoded by (MBPPAJAK_00976 and MBPPAJAK_00975) or (MBPPAJAK_01908 and MBPPAJAK_01909).
- (S)-lactate + menaquinone-8 → menaquinol-8 + pyruvate in the cytosol. L-Lactate dehydrogenase (menaquinone) (EC 1.1.2.3), encoded by (MBPPAJAK_00303 and MBPPAJAK_00305 and MBPPAJAK_00304) or MBPPAJAK_03841.
- dimethyl sulfoxide [periplasm] + menaquinol-8 [cytosol] → dimethyl sulfide [periplasm] + water [periplasm] + menaquinone-8 [cytosol]. Dimethyl sulfoxide reductase (Menaquinol 8) (periplasm), encoded by MBPPAJAK_01908 and MBPPAJAK_01909.
- hydron + menaquinone-8 + NADPH(4-) → menaquinol-8 + NADP(3-) in the cytosol. NADPH Quinone Reductase (Menaquinone-8), encoded by MBPPAJAK_03213.
- 2 hydron [cytosol] + menaquinol-8 [cytosol] + 0.5 dioxygen [cytosol] → water [cytosol] + 2 hydron [periplasm] + menaquinone-8 [cytosol]. cytochrome oxidase bd (menaquinol-8: 2 protons) (periplasm), encoded by MBPPAJAK_00965 and MBPPAJAK_00966.
- 4 hydron [cytosol] + menaquinone-8 [cytosol] + NADH(2-) [cytosol] → 3 hydron [periplasm] + menaquinol-8 [cytosol] + NAD(1-) [cytosol]. NADH dehydrogenase (menaquinone-8 & 3 protons) (periplasm) (EC 1.6.5.3), encoded by MBPPAJAK_02369 and MBPPAJAK_02367 and MBPPAJAK_02374 and MBPPAJAK_02372 and MBPPAJAK_02368 and MBPPAJAK_02378 and MBPPAJAK_02366 and MBPPAJAK_02377 and MBPPAJAK_02373 and MBPPAJAK_02371 and MBPPAJAK_02376 and MBPPAJAK_02370 and MBPPAJAK_02375.
- menaquinol-8 + 2 dioxygen → 2 hydron + menaquinone-8 + 2 superoxide in the cytosol. quinol monooxygenase (menaquinol 8), encoded by MBPPAJAK_03214.
- 5 hydron + 3 NADH(2-) + nitrite → 2 water + 3 NAD(1-) + ammonium in the cytosol. nitrite Reductase (NADH) (EC 1.7.1.15, 1.7.1.4), encoded by MBPPAJAK_03584 and MBPPAJAK_03583.
- NAD(1-) + NADPH(4-) → NADH(2-) + NADP(3-) in the cytosol. NAD transhydrogenase (EC 1.6.1.1, 1.6.1.2, 1.6.1.3), encoded by MBPPAJAK_04223.
- hydron + NADH(2-) + ubiquinone-8 → NAD(1-) + ubiquinol-8 in the cytosol. NADH dehydrogenase (ubiquinone-8 ), encoded by MBPPAJAK_01142 or MBPPAJAK_00044 or MBPPAJAK_03950 or MBPPAJAK_00982.
- 4 hydron [cytosol] + NADH(2-) [cytosol] + ubiquinone-8 [cytosol] → 3 hydron [periplasm] + NAD(1-) [cytosol] + ubiquinol-8 [cytosol]. NADH dehydrogenase (ubiquinone-8 & 3 protons) (periplasm) (EC 1.6.5.3), encoded by MBPPAJAK_03031.
- 2 hydron [cytosol] + 0.5 dioxygen [cytosol] + ubiquinol-8 [cytosol] → water [cytosol] + 2 hydron [periplasm] + ubiquinone-8 [cytosol]. cytochrome oxidase bd (ubiquinol-8: 2 protons) (periplasm), encoded by (MBPPAJAK_00965 and MBPPAJAK_00966) or (MBPPAJAK_00671 and MBPPAJAK_00670 and MBPPAJAK_00672).
- hydron + NADPH(4-) + ubiquinone-8 → NADP(3-) + ubiquinol-8 in the cytosol. NADPH Quinone Reductase (Ubiquinone-8), encoded by MBPPAJAK_03213.
- dihydrogen [cytosol] + 2 hydron [cytosol] + ubiquinone-8 [cytosol] → 2 hydron [periplasm] + ubiquinol-8 [cytosol]. hydrogenase (ubiquinone-8: 2 protons) (periplasm), encoded by (MBPPAJAK_00960 and MBPPAJAK_00961 and MBPPAJAK_00959) or (MBPPAJAK_03176 and MBPPAJAK_03179 and MBPPAJAK_03178 and MBPPAJAK_03177) or (MBPPAJAK_02864 and MBPPAJAK_02865 and MBPPAJAK_02866 and MBPPAJAK_02862 and MBPPAJAK_02863 and MBPPAJAK_02861).
- 4 hydron [cytosol] + 0.5 dioxygen [cytosol] + ubiquinol-8 [cytosol] → water [cytosol] + 4 hydron [periplasm] + ubiquinone-8 [cytosol]. cytochrome oxidase bo3 (ubiquinol-8: 4 protons) (periplasm), encoded by MBPPAJAK_00417 and MBPPAJAK_00416 and MBPPAJAK_00414 and MBPPAJAK_00415.
- formate [periplasm] + 2 hydron [cytosol] + ubiquinone-8 [cytosol] → carbon dioxide [periplasm] + hydron [periplasm] + ubiquinol-8 [cytosol]. formate dehydrogenase (quinone-8) (periplasm), encoded by (MBPPAJAK_04149 and MBPPAJAK_04151 and MBPPAJAK_04148) or (MBPPAJAK_01549 and MBPPAJAK_01552 and MBPPAJAK_01551).
- formate [periplasm] + 2 hydron [cytosol] + menaquinone-8 [cytosol] → carbon dioxide [periplasm] + hydron [periplasm] + menaquinol-8 [cytosol]. Formate Dehydrogenase (menaquinone-8) (periplasm), encoded by (MBPPAJAK_01549 and MBPPAJAK_01552 and MBPPAJAK_01551) or (MBPPAJAK_04149 and MBPPAJAK_04151 and MBPPAJAK_04148).
- water + pyruvate + ubiquinone-8 → acetate + carbon dioxide + ubiquinol-8 in the cytosol. pyruvate oxidase, encoded by MBPPAJAK_00807.
- D-glucopyranose [periplasm] + water [periplasm] + ubiquinone-8 [cytosol] → D-gluconate [periplasm] + hydron [periplasm] + ubiquinol-8 [cytosol]. Glucose dehydrogenase (ubiquinone-8 as acceptor) (periplasm), encoded by MBPPAJAK_00124 or MBPPAJAK_00773.
- (S)-lactate + ubiquinone-8 → pyruvate + ubiquinol-8 in the cytosol. L-Lactate dehydrogenase (ubiquinone) (EC 1.1.2.3), encoded by (MBPPAJAK_00305 and MBPPAJAK_00303 and MBPPAJAK_00304) or MBPPAJAK_03841.
- (R)-lactate + ubiquinone-8 → pyruvate + ubiquinol-8 in the cytosol. D-lactate dehydrogenase, encoded by MBPPAJAK_02228.
- 2 dioxygen + ubiquinol-8 → 2 hydron + 2 superoxide + ubiquinone-8 in the cytosol. quinol monooxygenase (Ubiquinol-8), encoded by MBPPAJAK_03214.
- ubiquinone-8 + succinate(2-) → fumarate(2-) + ubiquinol-8 in the cytosol. succinate dehydrogenase (irreversible), encoded by MBPPAJAK_00660 and MBPPAJAK_00661 and MBPPAJAK_00662 and MBPPAJAK_00663.